487215.4 (emmamglass/PATHGENN): Aminobenzoate degradation
Organism: Streptococcus pyogenes Alab49
4 reactions and 11 genes.
The model file names no subsystems; reactions are grouped by the subsystem or pathway that their identifiers have in BiGG, VMH, KEGG or MetaCyc, so a group may be only a fragment of its pathway.
The model names genes by KEGG entries, such as spg:SpyM3_0109. These are probably homologs, not this organism's own genes.

1. 3-hydroxy-5-oxohexanoyl-CoA:acetate CoA-transferase, EC 2.8.3.-, 2.8.3.8
   3-Hydroxy-5-oxohexanoate + Acetyl-CoA <=> 3-Hydroxy-5-oxohexanoyl-CoA + Acetate  (cytosol)
   Genes: spg:SpyM3_0109 or spy:SPy_1638 or sph:MGAS10270_Spy1463 or spy:SPy_0142

2. 4-Nitrophenylphosphatase, EC 3.1.3.1, 3.1.3.2, 3.1.3.41
   4-Nitrophenyl phosphate + H2O <=> PNP + Phosphate  (cytosol)
   Genes: bph:Bphy_7446 or stz:SPYALAB49_000792

3. Acylamide aminohydrolase, EC 3.5.1.4
   Benzamide + H2O => Benzoate + NH3  (cytosol)
   Genes: lagg:B0E33_10030 or stz:SPYALAB49_001682 or stz:SPYALAB49_000732 or vei:Veis_0353

4. Benzoyl phosphate phosphohydrolase, EC 3.6.1.7
   Benzoyl phosphate + H2O => Phosphate + H+ + Benzoate  (cytosol)
   Genes: stz:SPYALAB49_000327

Genes: spg:SpyM3_0109, spy:SPy_1638, sph:MGAS10270_Spy1463, spy:SPy_0142, bph:Bphy_7446, stz:SPYALAB49_000792, lagg:B0E33_10030, stz:SPYALAB49_001682, stz:SPYALAB49_000732, vei:Veis_0353, stz:SPYALAB49_000327